Methane metabolism - Escherichia coli O6:K2:H1 CFT073 (UPEC)
KEGG pathway ecc00680
Organism: Escherichia coli O6:K2:H1 CFT073 (UPEC) (Prokaryotes > Bacteria > Enterobacteria > Escherichia)
The steps and any description are KEGG's general ones. This genome's genes are matched to them by orthology.
Class: Metabolism > Energy metabolism

Serine biosynthesis, glycerate-3P => serine (module M00020, complete in this genome)
1. 3-Phospho-D-glycerate => 3-Phosphonooxypyruvate. 3-Phospho-D-glycerate + NAD+ <=> 3-Phosphonooxypyruvate + NADH + H+ (R01513, EC 1.1.1.95). Catalysed by D-3-phosphoglycerate dehydrogenase / 2-oxoglutarate reductase: c3405, serA (c3494).
2. 3-Phosphonooxypyruvate => O-Phospho-L-serine. O-Phospho-L-serine + 2-Oxoglutarate <=> 3-Phosphonooxypyruvate + L-Glutamate (R04173, EC 2.6.1.52). Catalysed by phosphoserine aminotransferase: serC (c1045).
3. O-Phospho-L-serine => L-Serine. O-Phospho-L-serine + H2O <=> L-Serine + Orthophosphate (R00582, EC 3.1.3.3). Catalysed by phosphoserine phosphatase: serB (c5473).

Formaldehyde assimilation, ribulose monophosphate pathway (module M00345, partly present)
1. D-Ribulose 5-phosphate + Formaldehyde => D-arabino-Hex-3-ulose 6-phosphate. Reaction R05338. No gene is listed for this step.
2. D-arabino-Hex-3-ulose 6-phosphate <=> D-Fructose 6-phosphate (R05339, EC 5.3.1.27). Catalysed by 6-phospho-3-hexuloisomerase: c4757.
3. D-Fructose 6-phosphate => D-Fructose 1,6-bisphosphate. ATP + D-Fructose 6-phosphate <=> ADP + D-Fructose 1,6-bisphosphate (R00756, EC 2.7.1.11). Catalysed by 6-phosphofructokinase 1: pfkA (c4867); 6-phosphofructokinase 2: pfkB (c2121).
4. D-Fructose 1,6-bisphosphate <=> D-Glyceraldehyde 3-phosphate. D-Fructose 1,6-bisphosphate <=> Glycerone phosphate + D-Glyceraldehyde 3-phosphate (R01068, EC 4.1.2.13). Catalysed by fructose-bisphosphate aldolase, class II: fba (c3503), c4483, c4484; fructose-bisphosphate aldolase, class I: c2623.

Further reactions
Glycine => L-Serine. 5,10-Methylenetetrahydrofolate + Glycine + H2O <=> Tetrahydrofolate + L-Serine (R00945, EC 2.1.2.1). Catalysed by glycine hydroxymethyltransferase: glyA (c3073).
2-Phospho-D-glycerate <=> Phosphoenolpyruvate. 2-Phospho-D-glycerate <=> Phosphoenolpyruvate + H2O (R00658, EC 4.2.1.11). Catalysed by enolase 1/2/3: eno (c3344).
Phosphoenolpyruvate => Oxaloacetate. Orthophosphate + Oxaloacetate <=> H2O + Phosphoenolpyruvate + CO2 (R00345, EC 4.1.1.31). Catalysed by phosphoenolpyruvate carboxylase: ppc (c4915).
Oxaloacetate => (S)-Malate. (S)-Malate + NAD+ <=> Oxaloacetate + NADH + H+ (R00342, EC 1.1.1.37). Catalysed by malate dehydrogenase: mdh (c3991).
Acetate <=> Acetyl phosphate. ATP + Acetate <=> ADP + Acetyl phosphate (R00315, EC 2.7.2.1). Catalysed by acetate kinase: ackA (c2838).
Acetyl phosphate <=> Acetyl-CoA. Acetyl-CoA + Orthophosphate <=> CoA + Acetyl phosphate (R00230, EC 2.3.1.8). Catalysed by phosphate acetyltransferase: pta (c2840).
Acetate <=> Acetyl-CoA. ATP + Acetate + CoA <=> AMP + Diphosphate + Acetyl-CoA (R00235, EC 6.2.1.1). Catalysed by acetyl-CoA synthetase: acs (c5064).
(2R)-3-Sulfolactate => 3-Sulfopyruvate. (2R)-3-Sulfolactate + NAD+ <=> 3-Sulfopyruvate + NADH + H+ (R07136, EC 1.1.1.37). Catalysed by malate dehydrogenase: mdh.
D-Fructose 1,6-bisphosphate => D-Fructose 6-phosphate. D-Fructose 1,6-bisphosphate + H2O <=> D-Fructose 6-phosphate + Orthophosphate (R00762, EC 3.1.3.11). Catalysed by fructose-1,6-bisphosphatase II: glpX (c4877); fructose-1,6-bisphosphatase I: fbp (c5329).
L-Serine => 5,10-Methylenetetrahydromethanopterin. L-Serine + 5,6,7,8-Tetrahydromethanopterin <=> 5,10-Methylenetetrahydromethanopterin + Glycine + H2O (R09099, EC 2.1.2.1). Catalysed by glycine hydroxymethyltransferase: glyA.
2-Phospho-D-glycerate <=> 3-Phospho-D-glycerate (R01518, EC 5.4.2.11, 5.4.2.12). Catalysed by 2,3-bisphosphoglycerate-dependent phosphoglycerate mutase: gpmA (c0831); 2,3-bisphosphoglycerate-independent phosphoglycerate mutase: yibO (c4438); 2,3-bisphosphoglycerate-dependent phosphoglycerate mutase: gpmB (c5482).
Formate => CO2. Formate + NAD+ <=> H+ + CO2 + NADH (R00519, EC 1.17.1.9). Catalysed by formate dehydrogenase major subunit: fdoG (c5624); formate dehydrogenase iron-sulfur subunit: fdoH (c4843); formate dehydrogenase subunit gamma: fdoI (c4842).
CO2 => Formate. CO2 + Hydrogen <=> Formate (R12754, EC 1.17.98.5). Catalysed by formate dehydrogenase (hydrogenase) / hydrogen-dependent carbon dioxide reductase: fdhF (c5625).
Pyruvate => Phosphoenolpyruvate. ATP + Pyruvate + H2O <=> AMP + Phosphoenolpyruvate + Orthophosphate (R00199, EC 2.7.9.2). Catalysed by pyruvate, water dikinase: ppsA (c2098).
S-(Hydroxymethyl)glutathione => S-Formylglutathione. S-(Hydroxymethyl)glutathione + NAD+ <=> S-Formylglutathione + NADH + H+ (R06983, EC 1.1.1.284). Catalysed by S-(hydroxymethyl)glutathione dehydrogenase / alcohol dehydrogenase: adhC (c0465).
S-Formylglutathione => Formate. S-Formylglutathione + H2O <=> Formate + Glutathione (R00527, EC 3.1.2.12). Catalysed by S-formylglutathione hydrolase: yaiM (c0464), yeiG (c2689).
Trimethylamine N-oxide => Trimethylamine. Trimethylamine + 2 Ferricytochrome c + H2O <=> Trimethylamine N-oxide + 2 Ferrocytochrome c + 2 H+ (R02560, EC 1.7.2.3). Catalysed by trimethylamine-N-oxide reductase (cytochrome c): torA (c1133); trimethylamine-N-oxide reductase (cytochrome c): bisZ (c2286).

Other genes on the map
torC (c1132): Cytochrome c-type protein torC [K03532]
torD (c1134): Chaperone protein torD [K03533]
yecK (c2287): Cytochrome c-type protein torY [K07821]

Modules complete in this genome
Serine biosynthesis, glycerate-3P => serine (M00020)
